Pathway: Microbial metabolism in diverse environments - Lactiplantibacillus plantarum B21
KEGG pathway lpb01120
Organism: Lactiplantibacillus plantarum B21 (Prokaryotes > Bacteria > Bacilli > Lactiplantibacillus)
Projected from a reference pathway through KEGG orthologs, so not all of it need apply to this organism.
Class: Pathway map

## Pentose phosphate pathway (Pentose phosphate cycle) (module M00004, complete in this genome)
1. beta-D-Glucose 6-phosphate <=> D-Glucono-1,5-lactone 6-phosphate. beta-D-Glucose 6-phosphate + NADP+ <=> D-Glucono-1,5-lactone 6-phosphate + NADPH + H+ (R02736, EC 1.1.1.363, 1.1.1.49). Catalysed by glucose-6-phosphate 1-dehydrogenase: SH83_11300. Alternatively: beta-D-Glucose 6-phosphate + NAD+ <=> D-Glucono-1,5-lactone 6-phosphate + NADH + H+ (R10907, EC 1.1.1.363). Catalysed by glucose-6-phosphate 1-dehydrogenase: SH83_11300.
2. D-Glucono-1,5-lactone 6-phosphate <=> 6-Phospho-D-gluconate. D-Glucono-1,5-lactone 6-phosphate + H2O <=> 6-Phospho-D-gluconate (R02035, EC 3.1.1.31). Catalysed by 6-phosphogluconolactonase: SH83_09385.
3. 6-Phospho-D-gluconate <=> D-Ribulose 5-phosphate. 6-Phospho-D-gluconate + NADP+ <=> D-Ribulose 5-phosphate + CO2 + NADPH + H+ (R01528, EC 1.1.1.44). Catalysed by 6-phosphogluconate dehydrogenase: SH83_05200, SH83_06405. Alternatively: 6-Phospho-D-gluconate + NAD+ <=> D-Ribulose 5-phosphate + CO2 + NADH + H+ (R10221, EC 1.1.1.343). Catalysed by 6-phosphogluconate dehydrogenase: SH83_05200, SH83_06405.
4. D-Ribulose 5-phosphate <=> D-Xylulose 5-phosphate (R01529, EC 5.1.3.1). Catalysed by ribulose-phosphate 3-epimerase: SH83_06750.
5. From the product of step 3: D-Ribulose 5-phosphate <=> D-Ribose 5-phosphate. D-Ribose 5-phosphate <=> D-Ribulose 5-phosphate (R01056, EC 5.3.1.6). Catalysed by ribose 5-phosphate isomerase A: SH83_01560, SH83_02620.
6. D-Ribose 5-phosphate + D-Xylulose 5-phosphate <=> Sedoheptulose 7-phosphate + D-Glyceraldehyde 3-phosphate. Sedoheptulose 7-phosphate + D-Glyceraldehyde 3-phosphate <=> D-Ribose 5-phosphate + D-Xylulose 5-phosphate (R01641, EC 2.2.1.1). Catalysed by transketolase: SH83_04480, SH83_14675.
7. Sedoheptulose 7-phosphate + D-Glyceraldehyde 3-phosphate <=> D-Erythrose 4-phosphate + D-Fructose 6-phosphate (R08575, EC 2.2.1.2). Catalysed by transaldolase: SH83_14680.
8. D-Erythrose 4-phosphate + D-Xylulose 5-phosphate <=> D-Fructose 6-phosphate + D-Glyceraldehyde 3-phosphate. D-Fructose 6-phosphate + D-Glyceraldehyde 3-phosphate <=> D-Erythrose 4-phosphate + D-Xylulose 5-phosphate (R01067, EC 2.2.1.1). Catalysed by transketolase: SH83_04480, SH83_14675.
9. D-Fructose 6-phosphate <=> alpha-D-Glucose 6-phosphate. alpha-D-Glucose 6-phosphate <=> D-Fructose 6-phosphate (R13199, EC 5.3.1.9). Catalysed by glucose-6-phosphate isomerase: pgi (SH83_10655).
10. alpha-D-Glucose 6-phosphate <=> beta-D-Glucose 6-phosphate (R02739, EC 5.3.1.9). Catalysed by glucose-6-phosphate isomerase: pgi.

## Phosphate acetyltransferase-acetate kinase pathway, acetyl-CoA => acetate (module M00579, complete in this genome)
1. Acetyl-CoA <=> Acetyl phosphate. Acetyl-CoA + Orthophosphate <=> CoA + Acetyl phosphate (R00230, EC 2.3.1.8). Catalysed by phosphate acetyltransferase: SH83_03260.
2. Acetyl phosphate <=> Acetate. ATP + Acetate <=> ADP + Acetyl phosphate (R00315, EC 2.7.2.1). Catalysed by acetate kinase: SH83_00895, SH83_01335, SH83_09635.

## Reductive pentose phosphate cycle (Calvin cycle) (module M00165, partly present)
1. CO2 + D-Ribulose 1,5-bisphosphate <=> 3-Phospho-D-glycerate. Reaction R00024. No gene is listed for this step.
2. 3-Phospho-D-glycerate <=> 3-Phospho-D-glyceroyl phosphate. ATP + 3-Phospho-D-glycerate <=> ADP + 3-Phospho-D-glyceroyl phosphate (R01512, EC 2.7.2.3). Catalysed by phosphoglycerate kinase: SH83_03185.
3. 3-Phospho-D-glyceroyl phosphate <=> D-Glyceraldehyde 3-phosphate. D-Glyceraldehyde 3-phosphate + Orthophosphate + NAD+ <=> 3-Phospho-D-glyceroyl phosphate + NADH + H+ (R01061, EC 1.2.1.12). Catalysed by glyceraldehyde 3-phosphate dehydrogenase (phosphorylating): SH83_03180.
4. D-Glyceraldehyde 3-phosphate <=> Glycerone phosphate (R01015, EC 5.3.1.1). Catalysed by triosephosphate isomerase (TIM): tpiA (SH83_03190).
5. D-Glyceraldehyde 3-phosphate + Glycerone phosphate <=> D-Fructose 1,6-bisphosphate. D-Fructose 1,6-bisphosphate <=> Glycerone phosphate + D-Glyceraldehyde 3-phosphate (R01068, EC 4.1.2.13). Catalysed by fructose-bisphosphate aldolase, class II: SH83_01440.
6. D-Fructose 1,6-bisphosphate <=> D-Fructose 6-phosphate. Reaction R00762. No gene is listed for this step.
7. D-Fructose 6-phosphate + D-Glyceraldehyde 3-phosphate <=> D-Erythrose 4-phosphate + D-Xylulose 5-phosphate. Reaction R01067 (SH83_04480, SH83_14675), as in step 8 of module M00004.
8. D-Erythrose 4-phosphate + Glycerone phosphate <=> Sedoheptulose 1,7-bisphosphate. Sedoheptulose 1,7-bisphosphate <=> Glycerone phosphate + D-Erythrose 4-phosphate (R01829, EC 4.1.2.13). Catalysed by fructose-bisphosphate aldolase, class II: SH83_01440.
9. From the product of step 7: D-Erythrose 4-phosphate + D-Fructose 6-phosphate <=> Sedoheptulose 7-phosphate + D-Glyceraldehyde 3-phosphate. Reaction R08575 (SH83_14680), as in step 7 of module M00004.
10. From the product of step 8: Sedoheptulose 1,7-bisphosphate <=> Sedoheptulose 7-phosphate. Reaction R01845. No gene is listed for this step.
11. Sedoheptulose 7-phosphate + D-Glyceraldehyde 3-phosphate <=> D-Ribose 5-phosphate + D-Xylulose 5-phosphate. Reaction R01641 (SH83_04480, SH83_14675), as in step 6 of module M00004.
12. D-Ribose 5-phosphate <=> D-Ribulose 5-phosphate. Reaction R01056 (SH83_01560, SH83_02620), as in step 5 of module M00004.
13. From the product of step 11: D-Xylulose 5-phosphate <=> D-Ribulose 5-phosphate. Reaction R01529 (SH83_06750), as in step 4 of module M00004.
14. D-Ribulose 5-phosphate <=> D-Ribulose 1,5-bisphosphate. Reaction R01523. No gene is listed for this step.

## Dissimilatory nitrate reduction, nitrate => ammonia (module M00530, partly present)
1. Nitrate <=> Nitrite. Nitrite + Acceptor + H2O <=> Nitrate + Reduced acceptor (R00798, EC 1.7.99.-). Catalysed by nitrate reductase / nitrite oxidoreductase, alpha subunit: narZ (SH83_06205); nitrate reductase / nitrite oxidoreductase, beta subunit: narH (SH83_06210); nitrate reductase gamma subunit: SH83_06220. Alternatively: Nitrate + Hydroquinone <=> Nitrite + Quinone + H2O (R09497, EC 1.7.5.1). Catalysed by nitrate reductase / nitrite oxidoreductase, alpha subunit: narZ; nitrate reductase / nitrite oxidoreductase, beta subunit: narH; nitrate reductase gamma subunit: SH83_06220.
2. Nitrite <=> Ammonia. Reaction R00787 or R05712. No gene is listed for this step.

## Further reactions
  Acetyl-CoA <=> Malonyl-CoA. ATP + Acetyl-CoA + HCO3- <=> ADP + Orthophosphate + Malonyl-CoA (R00742, EC 6.4.1.2). Catalysed by acetyl-CoA carboxylase, biotin carboxylase subunit: SH83_02575, SH83_06970; acetyl-CoA carboxylase carboxyl transferase subunit alpha: SH83_02585, SH83_06980; acetyl-CoA carboxylase carboxyl transferase subunit beta: SH83_02580, SH83_06975; acetyl-CoA carboxylase biotin carboxyl carrier protein: SH83_01595, SH83_02570, SH83_06960.
  Fumarate <=> (S)-Malate. (S)-Malate <=> Fumarate + H2O (R01082, EC 4.2.1.2). Catalysed by fumarate hydratase, class II: SH83_04615.
  2-Hydroxymuconate <=> gamma-Oxalocrotonate (R03966, EC 5.3.2.6). Catalysed by 4-oxalocrotonate tautomerase: SH83_07135.
  Acetaldehyde <=> Acetyl-CoA. Acetaldehyde + CoA + NAD+ <=> Acetyl-CoA + NADH + H+ (R00228, EC 1.2.1.10). Catalysed by acetaldehyde dehydrogenase / alcohol dehydrogenase: SH83_15205.
  2-Hydroxy-5-methyl-cis,cis-muconate <=> 2-Oxo-5-methyl-cis-muconate (R05389, EC 5.3.2.6). Catalysed by 4-oxalocrotonate tautomerase: SH83_07135.
  Pyruvate <=> Phosphoenolpyruvate. ATP + Pyruvate + H2O <=> AMP + Phosphoenolpyruvate + Orthophosphate (R00199, EC 2.7.9.2). Catalysed by pyruvate, water dikinase: SH83_07920.
  Pyruvate <=> Oxaloacetate. ATP + Pyruvate + HCO3- <=> ADP + Orthophosphate + Oxaloacetate (R00344, EC 6.4.1.1). Catalysed by pyruvate carboxylase: SH83_09070.
  2-Oxoglutarate <=> L-Glutamate. L-Glutamate + NADP+ + H2O <=> 2-Oxoglutarate + Ammonia + NADPH + H+ (R00248, EC 1.4.1.4). Catalysed by glutamate dehydrogenase (NADP+): SH83_04865.
  5-Oxopentanoate <=> Glutarate. 5-Oxopentanoate + NAD+ + H2O <=> Glutarate + NADH + H+ (R02401, EC 1.2.1.20). Catalysed by succinate-semialdehyde dehydrogenase / glutarate-semialdehyde dehydrogenase: SH83_12925.
  Glycine <=> L-Serine. 5,10-Methylenetetrahydrofolate + Glycine + H2O <=> Tetrahydrofolate + L-Serine (R00945, EC 2.1.2.1). Catalysed by glycine hydroxymethyltransferase: glyA (SH83_10175).
  D-Glycerate <=> 2-Phospho-D-glycerate. D-Glycerate + ATP <=> 2-Phospho-D-glycerate + ADP (R08572, EC 2.7.1.165). Catalysed by glycerate 2-kinase: SH83_13625.
  2-Phospho-D-glycerate <=> Phosphoenolpyruvate. 2-Phospho-D-glycerate <=> Phosphoenolpyruvate + H2O (R00658, EC 4.2.1.11). Catalysed by enolase 1/2/3: eno (SH83_03195), SH83_07955.
  4-Methylbenzyl alcohol <=> p-Tolualdehyde. 4-Methylbenzyl alcohol + NAD+ <=> p-Tolualdehyde + NADH + H+ (R05282, EC 1.1.1.90). Catalysed by aryl-alcohol dehydrogenase: SH83_12775.
  2-Methylbenzyl alcohol <=> 2-Methylbenzaldehyde. 2-Methylbenzyl alcohol + NAD+ <=> 2-Methylbenzaldehyde + NADH + H+ (R05348, EC 1.1.1.90). Catalysed by aryl-alcohol dehydrogenase: SH83_12775.
  3-Methylbenzyl alcohol <=> 3-Methylbenzaldehyde. 3-Methylbenzyl alcohol + NAD+ <=> 3-Methylbenzaldehyde + NADH + H+ (R05347, EC 1.1.1.90). Catalysed by aryl-alcohol dehydrogenase: SH83_12775.
  Formate + Tetrahydrofolate <=> 10-Formyltetrahydrofolate. Tetrahydrofolate + Formate + ATP <=> ADP + Orthophosphate + 10-Formyltetrahydrofolate (R00943, EC 6.3.4.3). Catalysed by formate--tetrahydrofolate ligase: SH83_07390.
  10-Formyltetrahydrofolate <=> 5,10-Methenyltetrahydrofolate. 5,10-Methenyltetrahydrofolate + H2O <=> 10-Formyltetrahydrofolate + H+ (R01655, EC 3.5.4.9). Catalysed by methylenetetrahydrofolate dehydrogenase (NADP+) / methenyltetrahydrofolate cyclohydrolase: SH83_06645.
  5,10-Methenyltetrahydrofolate <=> 5,10-Methylenetetrahydrofolate. 5,10-Methylenetetrahydrofolate + NADP+ <=> 5,10-Methenyltetrahydrofolate + NADPH (R01220, EC 1.5.1.5). Catalysed by methylenetetrahydrofolate dehydrogenase (NADP+) / methenyltetrahydrofolate cyclohydrolase: SH83_06645.
  5,10-Methylenetetrahydrofolate <=> 5-Methyltetrahydrofolate. 5-Methyltetrahydrofolate + NAD+ <=> 5,10-Methylenetetrahydrofolate + NADH + H+ (R07168, EC 1.5.1.54). Catalysed by methionine synthase / methylenetetrahydrofolate reductase (NADH): SH83_05700.
  L-Aspartate <=> 4-Phospho-L-aspartate. ATP + L-Aspartate <=> ADP + 4-Phospho-L-aspartate (R00480, EC 2.7.2.4). Catalysed by aspartate kinase: SH83_04065, SH83_09900.
  4-Phospho-L-aspartate <=> L-Aspartate 4-semialdehyde. L-Aspartate 4-semialdehyde + Orthophosphate + NADP+ <=> 4-Phospho-L-aspartate + NADPH + H+ (R02291, EC 1.2.1.11). Catalysed by aspartate-semialdehyde dehydrogenase: SH83_10905.
  Ascorbate <=> L-Ascorbate 6-phosphate. Protein N(pi)-phospho-L-histidine + Ascorbate <=> Protein histidine + L-Ascorbate 6-phosphate (R07671, EC 2.7.1.194). Catalysed by ascorbate PTS system EIIA or EIIAB component: SH83_14695; ascorbate PTS system EIIB component: SH83_14690; ascorbate PTS system EIIC component: SH83_14685.
  L-Ribulose 5-phosphate <=> D-Xylulose 5-phosphate (R05850, EC 5.1.3.4). Catalysed by L-ribulose-5-phosphate 4-epimerase: araD (SH83_14755).
  2-Dehydro-3-deoxy-D-gluconate <=> 2-Dehydro-3-deoxy-6-phospho-D-gluconate. ATP + 2-Dehydro-3-deoxy-D-gluconate <=> ADP + 2-Dehydro-3-deoxy-6-phospho-D-gluconate (R01541, EC 2.7.1.45). Catalysed by 2-dehydro-3-deoxygluconokinase: SH83_01065.
  D-Fructose 6-phosphate <=> D-Fructose 1,6-bisphosphate. ATP + D-Fructose 6-phosphate <=> ADP + D-Fructose 1,6-bisphosphate (R00756, EC 2.7.1.11). Catalysed by 6-phosphofructokinase 1: SH83_07865.
  Oxaloacetate <=> Phosphoenolpyruvate. ATP + Oxaloacetate <=> ADP + Phosphoenolpyruvate + CO2 (R00341, EC 4.1.1.49). Catalysed by phosphoenolpyruvate carboxykinase (ATP): SH83_14140.
  Sulfate <=> Adenylyl sulfate. ATP + Sulfate <=> Diphosphate + Adenylyl sulfate (R00529, EC 2.7.7.4). Catalysed by sulfate adenylyltransferase: sat (SH83_05715).
  Adenylyl sulfate <=> 3'-Phosphoadenylyl sulfate. ATP + Adenylyl sulfate <=> ADP + 3'-Phosphoadenylyl sulfate (R00509, EC 2.7.1.25). Catalysed by adenylylsulfate kinase: SH83_05720.
  Benzyl alcohol <=> Benzaldehyde. Benzyl alcohol + NAD+ <=> Benzaldehyde + NADH + H+ (R01763, EC 1.1.1.90). Catalysed by aryl-alcohol dehydrogenase: SH83_12775.
  Glycolate <=> Glyoxylate. Glycolate + Oxygen <=> Glyoxylate + Hydrogen peroxide (R00475, EC 1.1.3.15). Catalysed by glycolate dehydrogenase FAD-linked subunit: SH83_01245.
  Glycolate <=> Glyoxylate. Glycolate + Acceptor <=> Glyoxylate + Reduced acceptor (R00476, EC 1.1.99.14). Catalysed by glycolate dehydrogenase FAD-linked subunit: SH83_01245.
  Pyruvate <=> Phosphoenolpyruvate. ATP + Pyruvate <=> ADP + Phosphoenolpyruvate (R00200, EC 2.7.1.40). Catalysed by pyruvate kinase: SH83_07860.
  Phosphonoacetaldehyde <=> Acetaldehyde. Phosphonoacetaldehyde + H2O <=> Acetaldehyde + Orthophosphate (R00747, EC 3.11.1.1). Catalysed by phosphonoacetaldehyde hydrolase: SH83_02820.
  Pyruvate <=> Acetyl-CoA. Pyruvate + CoA + NAD+ <=> Acetyl-CoA + CO2 + NADH + H+ (R00209, EC 1.2.1.104). Catalysed by pyruvate dehydrogenase E1 component subunit alpha: SH83_09135; pyruvate dehydrogenase E1 component subunit beta: SH83_09130; dihydrolipoyl dehydrogenase: SH83_09120; pyruvate dehydrogenase E2 component (dihydrolipoyllysine-residue acetyltransferase): SH83_09125.
  Pyruvate <=> Acetyl-CoA. Acetyl-CoA + Formate <=> CoA + Pyruvate (R00212, EC 2.3.1.54). Catalysed by formate C-acetyltransferase: SH83_13800.
  Succinate semialdehyde <=> Succinate. Succinate semialdehyde + NAD+ + H2O <=> Succinate + NADH + H+ (R00713, EC 1.2.1.16). Catalysed by succinate-semialdehyde dehydrogenase / glutarate-semialdehyde dehydrogenase: SH83_12925.
  Succinate semialdehyde <=> Succinate. Succinate semialdehyde + NADP+ + H2O <=> Succinate + NADPH + H+ (R00714, EC 1.2.1.16, 1.2.1.79). Catalysed by succinate-semialdehyde dehydrogenase / glutarate-semialdehyde dehydrogenase: SH83_12925.
  2-Oxoglutarate <=> Succinyl-CoA. 2-Oxoglutarate + CoA + NAD+ <=> Succinyl-CoA + CO2 + NADH + H+ (R08549, EC 1.2.1.105). Catalysed by dihydrolipoyl dehydrogenase: SH83_09120.
  L-Glutamate <=> 4-Aminobutanoate. L-Glutamate <=> 4-Aminobutanoate + CO2 (R00261, EC 4.1.1.15). Catalysed by glutamate decarboxylase: SH83_14150.
  3-Phospho-D-glycerate <=> 3-Phosphonooxypyruvate. 3-Phospho-D-glycerate + NAD+ <=> 3-Phosphonooxypyruvate + NADH + H+ (R01513, EC 1.1.1.95). Catalysed by D-3-phosphoglycerate dehydrogenase / 2-oxoglutarate reductase: SH83_00860.
  D-Fructose 6-phosphate <=> D-Erythrose 4-phosphate. D-Fructose 6-phosphate + Orthophosphate <=> Acetyl phosphate + D-Erythrose 4-phosphate + H2O (R00761, EC 4.1.2.22). Catalysed by xylulose-5-phosphate/fructose-6-phosphate phosphoketolase: SH83_11210, SH83_14735.
  D-Ribose 5-phosphate <=> 5-Phospho-alpha-D-ribose 1-diphosphate. ATP + D-Ribose 5-phosphate <=> AMP + 5-Phospho-alpha-D-ribose 1-diphosphate (R01049, EC 2.7.6.1). Catalysed by ribose-phosphate pyrophosphokinase: SH83_02060, SH83_09175.
  L-Serine <=> O-Acetyl-L-serine. L-Serine + Acetyl-CoA <=> O-Acetyl-L-serine + CoA (R00586, EC 2.3.1.30). Catalysed by serine O-acetyltransferase: SH83_01070.
  Hydrogen sulfide + O-Acetyl-L-serine <=> Acetate + L-Cysteine. O-Acetyl-L-serine + Hydrogen sulfide <=> L-Cysteine + Acetate (R00897, EC 2.5.1.47). Catalysed by cysteine synthase: SH83_01080.
  L-Serine <=> 5,10-Methylenetetrahydromethanopterin. L-Serine + 5,6,7,8-Tetrahydromethanopterin <=> 5,10-Methylenetetrahydromethanopterin + Glycine + H2O (R09099, EC 2.1.2.1). Catalysed by glycine hydroxymethyltransferase: glyA.
  2-Phospho-D-glycerate <=> 3-Phospho-D-glycerate (R01518, EC 5.4.2.11). Catalysed by 2,3-bisphosphoglycerate-dependent phosphoglycerate mutase: SH83_02605, gpmA (SH83_13225).
  alpha-D-Glucose 6-phosphate <=> beta-D-Fructose 6-phosphate (R02740, EC 5.3.1.9). Catalysed by glucose-6-phosphate isomerase: pgi.
  D-Gluconic acid <=> 6-Phospho-D-gluconate. ATP + D-Gluconic acid <=> ADP + 6-Phospho-D-gluconate (R01737, EC 2.7.1.12). Catalysed by gluconokinase: SH83_05195.
  L-Aspartate 4-semialdehyde <=> (2S,4S)-4-Hydroxy-2,3,4,5-tetrahydrodipicolinate. L-Aspartate 4-semialdehyde + Pyruvate <=> (2S,4S)-4-Hydroxy-2,3,4,5-tetrahydrodipicolinate + H2O (R10147, EC 4.3.3.7). Catalysed by 4-hydroxy-tetrahydrodipicolinate synthase: SH83_09010, SH83_11315.
  2-Oxohept-3-enedioate <=> 2,4-Dihydroxyhept-2-enedioate. 2-Oxohept-3-enedioate + H2O <=> 2,4-Dihydroxyhept-2-enedioate (R04132, EC 4.2.1.-). Catalysed by 2-oxo-hept-3-ene-1,7-dioate hydratase: SH83_15225.
  Ammonia <=> L-Glutamine. ATP + L-Glutamate + Ammonia <=> ADP + Orthophosphate + L-Glutamine (R00253, EC 6.3.1.2). Catalysed by glutamine synthetase: SH83_06570.
  3'-Phosphoadenylyl sulfate <=> Adenylyl sulfate. 3'-Phosphoadenylyl sulfate + H2O <=> Adenylyl sulfate + Orthophosphate (R00508, EC 3.1.3.7). Catalysed by bifunctional oligoribonuclease and PAP phosphatase NrnA: SH83_05725, SH83_09800.
  O-Succinyl-L-homoserine + Hydrogen sulfide <=> L-Homocysteine + Succinate (R01288, EC 2.5.1.48). Catalysed by cystathionine gamma-synthase: SH83_11130.
  D-Glucose 1-phosphate <=> UDP-glucose. UTP + D-Glucose 1-phosphate <=> Diphosphate + UDP-glucose (R00289, EC 2.7.7.9). Catalysed by UTP--glucose-1-phosphate uridylyltransferase: SH83_03005.
  (R)-Lactate <=> Pyruvate. (R)-Lactate + NAD+ <=> Pyruvate + NADH + H+ (R00704, EC 1.1.1.28). Catalysed by D-lactate dehydrogenase: SH83_03540, SH83_08480.
  Ethanol <=> Acetaldehyde. Ethanol + NADP+ <=> Acetaldehyde + NADPH + H+ (R00746, EC 1.1.1.2). Catalysed by alcohol dehydrogenase (NADP+): SH83_13155.
  Ethanol <=> Acetaldehyde. Ethanol + NAD+ <=> Acetaldehyde + NADH + H+ (R00754, EC 1.1.1.1). Catalysed by acetaldehyde dehydrogenase / alcohol dehydrogenase: SH83_15205.
  D-Fructose 1-phosphate <=> Glycerone phosphate. D-Fructose 1-phosphate <=> Glycerone phosphate + D-Glyceraldehyde (R02568, EC 4.1.2.13). Catalysed by fructose-bisphosphate aldolase, class II: SH83_01440.
  alpha-D-Glucose <=> beta-D-Glucose (R01602, EC 5.1.3.3). Catalysed by aldose 1-epimerase: SH83_03345, SH83_07200, SH83_14445.
  beta-D-Glucose <=> beta-D-Glucose 6-phosphate. ATP + beta-D-Glucose <=> ADP + beta-D-Glucose 6-phosphate (R01600, EC 2.7.1.2). Catalysed by glucokinase: SH83_06535.
  alpha-D-Glucose <=> alpha-D-Glucose 6-phosphate. ATP + alpha-D-Glucose <=> ADP + alpha-D-Glucose 6-phosphate (R01786, EC 2.7.1.2). Catalysed by glucokinase: SH83_06535.
  D-Glucose 1-phosphate <=> alpha-D-Glucose 6-phosphate (R00959, EC 5.4.2.2). Catalysed by phosphoglucomutase: SH83_03075.
  Butanal <=> Butanoyl-CoA. Butanal + CoA + NAD+ <=> Butanoyl-CoA + NADH + H+ (R01172, EC 1.2.1.10). Catalysed by acetaldehyde dehydrogenase / alcohol dehydrogenase: SH83_15205.
  myo-Inositol <=> 2,4,6/3,5-Pentahydroxycyclohexanone. myo-Inositol + NAD+ <=> 2,4,6/3,5-Pentahydroxycyclohexanone + NADH + H+ (R01183, EC 1.1.1.18). Catalysed by myo-inositol 2-dehydrogenase / D-chiro-inositol 1-dehydrogenase: SH83_14945, SH83_14950, SH83_14960, SH83_14970.
  2,4,6/3,5-Pentahydroxycyclohexanone <=> 3D-3,5/4-Trihydroxycyclohexane-1,2-dione. 2,4,6/3,5-Pentahydroxycyclohexanone <=> 3D-3,5/4-Trihydroxycyclohexane-1,2-dione + H2O (R02782, EC 4.2.1.44). Catalysed by inosose dehydratase: SH83_14955.
  Benzoyl phosphate <=> Benzoate. Benzoyl phosphate + H2O <=> Benzoate + Orthophosphate (R01421, EC 3.6.1.7). Catalysed by acylphosphatase: SH83_06450.
  Pyridoxine <=> Pyridoxal. Pyridoxine + NADP+ <=> Pyridoxal + NADPH + H+ (R01708, EC 1.1.1.65). Catalysed by pyridoxine 4-dehydrogenase: SH83_00590.
  L-Homoserine <=> O-Phospho-L-homoserine. ATP + L-Homoserine <=> ADP + O-Phospho-L-homoserine (R01771, EC 2.7.1.39). Catalysed by homoserine kinase: SH83_02455.
  O-Phospho-L-homoserine <=> L-Threonine. O-Phospho-L-homoserine + H2O <=> L-Threonine + Orthophosphate (R01466, EC 4.2.3.1). Catalysed by threonine synthase: SH83_11610.
  L-Homoserine <=> L-Aspartate 4-semialdehyde. L-Homoserine + NAD+ <=> L-Aspartate 4-semialdehyde + NADH + H+ (R01773, EC 1.1.1.3). Catalysed by homoserine dehydrogenase: SH83_02450, SH83_10780.
  L-Homoserine <=> L-Aspartate 4-semialdehyde. L-Homoserine + NADP+ <=> L-Aspartate 4-semialdehyde + NADPH + H+ (R01775, EC 1.1.1.3). Catalysed by homoserine dehydrogenase: SH83_02450, SH83_10780.
  L-Homoserine <=> O-Succinyl-L-homoserine. Succinyl-CoA + L-Homoserine <=> CoA + O-Succinyl-L-homoserine (R01777, EC 2.3.1.46). Catalysed by homoserine O-succinyltransferase/O-acetyltransferase: SH83_10790.
  L-Rhamnose <=> L-Rhamnulose (R02437, EC 5.3.1.14). Catalysed by L-rhamnose isomerase: SH83_14875.
  L-Rhamnulose <=> L-Rhamnulose 1-phosphate. ATP + L-Rhamnulose <=> ADP + L-Rhamnulose 1-phosphate (R03014, EC 2.7.1.5). Catalysed by rhamnulokinase: SH83_14885.
  L-Rhamnulose 1-phosphate <=> (S)-Lactaldehyde + Glycerone phosphate. L-Rhamnulose 1-phosphate <=> Glycerone phosphate + (S)-Lactaldehyde (R02263, EC 4.1.2.19). Catalysed by rhamnulose-1-phosphate aldolase: SH83_14870.
  (S)-Lactate <=> Pyruvate. (S)-Lactate + NAD+ <=> Pyruvate + NADH + H+ (R00703, EC 1.1.1.27). Catalysed by L-lactate dehydrogenase: SH83_01545, SH83_02260, SH83_04550, SH83_05175, SH83_10070.
  (S)-Lactate <=> (S)-Malate. (S)-Malate <=> (S)-Lactate + CO2 (R11074, EC 4.1.1.101). Catalysed by malolactic enzyme: SH83_04640.
  4-Hydroxyphenylacetate <=> 3,4-Dihydroxyphenylacetate. 4-Hydroxyphenylacetate + Oxygen + NADH + H+ <=> 3,4-Dihydroxyphenylacetate + NAD+ + H2O (R02698, EC 1.14.14.9). Catalysed by 4-hydroxyphenylacetate 3-monooxygenase: SH83_00305.
  N-Succinyl-LL-2,6-diaminoheptanedioate <=> LL-2,6-Diaminoheptanedioate. N-Succinyl-LL-2,6-diaminoheptanedioate + H2O <=> Succinate + LL-2,6-Diaminoheptanedioate (R02734, EC 3.5.1.18). Catalysed by succinyl-diaminopimelate desuccinylase: SH83_07970, SH83_12030.
  LL-2,6-Diaminoheptanedioate <=> meso-2,6-Diaminoheptanedioate (R02735, EC 5.1.1.7). Catalysed by diaminopimelate epimerase: SH83_09250.
  meso-2,6-Diaminoheptanedioate <=> L-Lysine. meso-2,6-Diaminoheptanedioate <=> L-Lysine + CO2 (R00451, EC 4.1.1.20). Catalysed by diaminopimelate decarboxylase: SH83_07140.
  L-Fuculose 1-phosphate <=> (S)-Lactaldehyde + Glycerone phosphate. L-Fuculose 1-phosphate <=> Glycerone phosphate + (S)-Lactaldehyde (R02262, EC 4.1.2.17). Catalysed by L-fuculose-phosphate aldolase: SH83_14935.
  D-Fructose <=> D-Fructose 1-phosphate. Protein N(pi)-phospho-L-histidine + D-Fructose <=> Protein histidine + D-Fructose 1-phosphate (R03232, EC 2.7.1.202). Catalysed by fructose PTS system EIIA component: SH83_13515; fructose PTS system EIIB component: SH83_02560, SH83_13510; fructose PTS system EIIBC or EIIC component: SH83_08895, SH83_13505.
  2-Carboxy-2,5-dihydro-5-oxofuran-2-acetate <=> 2-Oxo-2,3-dihydrofuran-5-acetate. 2-Carboxy-2,5-dihydro-5-oxofuran-2-acetate <=> 2-Oxo-2,3-dihydrofuran-5-acetate + CO2 (R03470, EC 4.1.1.44). Catalysed by 4-carboxymuconolactone decarboxylase: SH83_12015, SH83_13090.
  2-Aminoethylphosphonate <=> Phosphonoacetaldehyde. 2-Aminoethylphosphonate + Pyruvate <=> Phosphonoacetaldehyde + L-Alanine (R04152, EC 2.6.1.37). Catalysed by 2-aminoethylphosphonate-pyruvate transaminase: SH83_02815.
  O-Phospho-L-serine <=> 3-Phosphonooxypyruvate. O-Phospho-L-serine + 2-Oxoglutarate <=> 3-Phosphonooxypyruvate + L-Glutamate (R04173, EC 2.6.1.52). Catalysed by phosphoserine aminotransferase: SH83_00865.
  2,3,4,5-Tetrahydrodipicolinate <=> (2S,4S)-4-Hydroxy-2,3,4,5-tetrahydrodipicolinate. 2,3,4,5-Tetrahydrodipicolinate + NAD+ + H2O <=> (2S,4S)-4-Hydroxy-2,3,4,5-tetrahydrodipicolinate + NADH + H+ (R04198, EC 1.17.1.8). Catalysed by 4-hydroxy-tetrahydrodipicolinate reductase: SH83_07770.
  2,3,4,5-Tetrahydrodipicolinate <=> (2S,4S)-4-Hydroxy-2,3,4,5-tetrahydrodipicolinate. 2,3,4,5-Tetrahydrodipicolinate + NADP+ + H2O <=> (2S,4S)-4-Hydroxy-2,3,4,5-tetrahydrodipicolinate + NADPH + H+ (R04199, EC 1.17.1.8). Catalysed by 4-hydroxy-tetrahydrodipicolinate reductase: SH83_07770.
  N-Succinyl-LL-2,6-diaminoheptanedioate <=> N-Succinyl-2-L-amino-6-oxoheptanedioate. N-Succinyl-LL-2,6-diaminoheptanedioate + 2-Oxoglutarate <=> N-Succinyl-2-L-amino-6-oxoheptanedioate + L-Glutamate (R04475, EC 2.6.1.17). Catalysed by acetylornithine/N-succinyldiaminopimelate aminotransferase: argD (SH83_02230).
  Chloroacetic acid <=> Glycolate. Chloroacetic acid + H2O <=> Glycolate + Hydrochloric acid (R05287, EC 3.8.1.2). Catalysed by 2-haloacid dehalogenase: SH83_11945.
  trans-3-Chloro-2-propene-1-ol <=> trans-3-Chloroallyl aldehyde. trans-3-Chloro-2-propene-1-ol + NAD+ <=> trans-3-Chloroallyl aldehyde + NADH + H+ (R05233, EC 1.1.1.1). Catalysed by acetaldehyde dehydrogenase / alcohol dehydrogenase: SH83_15205.
  cis-3-Chloro-2-propene-1-ol <=> cis-3-Chloroallyl aldehyde. cis-3-Chloro-2-propene-1-ol + NAD+ <=> cis-3-Chloroallyl aldehyde + NADH + H+ (R05234, EC 1.1.1.1). Catalysed by acetaldehyde dehydrogenase / alcohol dehydrogenase: SH83_15205.
  1-Hydroxymethylnaphthalene <=> 1-Naphthaldehyde. 1-Hydroxymethylnaphthalene + NAD+ <=> 1-Naphthaldehyde + NADH + H+ (R06917, EC 1.1.1.1). Catalysed by acetaldehyde dehydrogenase / alcohol dehydrogenase: SH83_15205.
  (2-Naphthyl)methanol <=> 2-Naphthaldehyde. (2-Naphthyl)methanol + NAD+ <=> 2-Naphthaldehyde + NADH + H+ (R06927, EC 1.1.1.1). Catalysed by acetaldehyde dehydrogenase / alcohol dehydrogenase: SH83_15205.
  Gallate <=> 1,2,3-Trihydroxybenzene. Gallate <=> 1,2,3-Trihydroxybenzene + CO2 (R03247, EC 4.1.1.59). Catalysed by gallate decarboxylase subunit C: SH83_12350; gallate decarboxylase subunit B: SH83_01155; gallate decarboxylase subunit D: SH83_01160.
  1D-chiro-Inositol <=> 1-Keto-D-chiro-inositol. 1D-chiro-Inositol + NAD+ <=> 1-Keto-D-chiro-inositol + NADH + H+ (R09951, EC 1.1.1.369). Catalysed by myo-inositol 2-dehydrogenase / D-chiro-inositol 1-dehydrogenase: SH83_14945, SH83_14950, SH83_14960, SH83_14970.
  scyllo-Inositol <=> 2,4,6/3,5-Pentahydroxycyclohexanone. scyllo-Inositol + NADP+ <=> 2,4,6/3,5-Pentahydroxycyclohexanone + NADPH + H+ (R09954, EC 1.1.1.-). Catalysed by scyllo-inositol 2-dehydrogenase (NADP+): SH83_11035.

## Modules complete in this genome
  Pentose phosphate pathway (Pentose phosphate cycle) (M00004)
  Pentose phosphate pathway, oxidative phase, glucose-6P => ribulose-5P (M00006)
  Pentose phosphate pathway, non-oxidative phase, fructose-6P => ribose-5P (M00007)
  Phosphate acetyltransferase-acetate kinase pathway, acetyl-CoA => acetate (M00579)
